Fatty acid degradation in Propionibacterium acnes (strain KPA171202 / DSM 16379)
Subsystem of Path2Models BMID000000141310, a genome-scale metabolic model of Propionibacterium acnes (strain KPA171202 / DSM 16379). It holds 10 reactions and 12 genes.
The model assigns no subsystems; reactions are grouped by the KEGG pathway of their KEGG reaction, so a group may be only a fragment of its pathway. Arrows are two-way because the pipeline did not curate directions.

- H2O + crotonoyl-CoA(4-) <=> (S)-3-hydroxybutanoyl-CoA(4-) in the intracellular. (S)-3-Hydroxybutanoyl-CoA hydro-lyase (EC 4.2.1.-, 4.2.1.116, 4.2.1.17, 4.2.1.55), encoded by PPA1899 or MetaCyc_GHO9_1914_MONOMER. KEGG R03026.
- H2O + trans-hex-2-enoyl-CoA <=> (S)-3-hydroxyhexanoyl-CoA in the intracellular. (S)-Hydroxyhexanoyl-CoA hydro-lyase (EC 4.2.1.-, 4.2.1.17, 4.2.1.74), encoded by PPA1899. KEGG R04749.
- H2O + trans-oct-2-enoyl-CoA <=> (S)-3-hydroxyoctanoyl-CoA in the intracellular. (S)-Hydroxyoctanoyl-CoA hydro-lyase (EC 4.2.1.17, 4.2.1.74), encoded by PPA1899. KEGG R04746.
- H2O + trans-dec-2-enoyl-CoA <=> (S)-3-hydroxydecanoyl-CoA in the intracellular. (S)-Hydroxydecanoyl-CoA hydro-lyase (EC 4.2.1.17, 4.2.1.74), encoded by PPA1899 or MetaCyc_GHO9_1914_MONOMER. KEGG R04744.
- H2O + trans-dodec-2-enoyl-CoA(4-) <=> (S)-3-hydroxylauroyl-CoA in the intracellular. (S)-3-Hydroxydodecanoyl-CoA hydro-lyase (EC 4.2.1.17, 4.2.1.74), encoded by PPA1899. KEGG R04170.
- H2O + trans-tetradec-2-enoyl-CoA <=> (S)-3-hydroxytetradecanoyl-CoA in the intracellular. (S)-3-Hydroxytetradecanoyl-CoA hydro-lyase (EC 4.2.1.17, 4.2.1.74), encoded by PPA1899. KEGG R04740.
- H2O + (E)-hexadec-2-enoyl-CoA <=> (S)-3-hydroxypalmitoyl-CoA in the intracellular. (S)-3-Hydroxyhexadecanoyl-CoA hydro-lyase (EC 4.2.1.17, 4.2.1.74), encoded by PPA1899. KEGG R04738.
- diphosphate(3-) + AMP + palmitoyl-CoA <=> palmitate + CoA + ATP in the intracellular. Palmitate:CoA ligase (AMP-forming) (EC 6.2.1.12, 6.2.1.3), encoded by PPA1632 or PPA1724 or PPA2234 or MetaCyc_GHO9_1649_MONOMER or MetaCyc_GHO9_1742_MONOMER. KEGG R01280.
- H(+) + NADH(2-) + aldehyde <=> NAD(+) + a primary alcohol in the intracellular. primary_alcohol:NAD+ oxidoreductase (EC 1.1.1.1, 1.1.1.71), encoded by PPA0539 or MetaCyc_GHO9_24_MONOMER or MetaCyc_GHO9_541_MONOMER. KEGG R00623, R07326.
- H2O + aldehyde + NAD(+) <=> 2 H(+) + NADH(2-) + fatty acid anion in the intracellular. Aldehyde:NAD+ oxidoreductase (EC 1.2.1.3, 1.2.1.5), encoded by MetaCyc_GHO9_78_MONOMER or MetaCyc_GHO9_1759_MONOMER. KEGG R00538, R00631.